A KEGG organism pathway
Organism: Bifidobacterium bifidum PRL2010 (Prokaryotes > Bacteria > Actinomycetota > Bifidobacterium)
Projected from a reference pathway through KEGG orthologs, so not all of it need apply to this organism.

Genes
  rne (BBPR_0251): Rne Ribonuclease G [K08300; EC 3.1.26.12]
  eno (BBPR_0711): Eno Enolase [K01689; EC 4.2.1.11]
  pnp (BBPR_1631): Pnp Polyribonucleotide nucleotidyltransferase [K00962; EC 2.7.7.8]
  recQ (BBPR_1342): RecQ ATP-dependent DNA helicase [K03654; EC 5.6.2.4]
  rho (BBPR_1670): Rho Transcription termination factor [K03628]
  BBPR_0437: Metal-dependent hydrolase [K12574; EC 3.1.-.-]
  dnaK (BBPR_1798): DnaK [K04043]
  groEL (BBPR_0650): GroEL 60 kDa chaperonin [K04077; EC 5.6.1.7]
  ppk (BBPR_1763): Ppk Polyphosphate kinase [K00937; EC 2.7.4.1]
  BBPR_1832: RNA nucleotidyltransferase [K00974; EC 2.7.7.72, 3.1.3.-, 3.1.4.-]

Name of this pathway: RNA degradation - Bifidobacterium bifidum PRL2010
KEGG pathway bbp03018
Class: Genetic Information Processing > Folding, sorting and degradation
